Porphyrin metabolism (AlexandruMihai18/Cellular-Signaling-Benchmark): Reactions with no subsystem
Organism: an organism or community that the file does not name
26 reactions.

1. rn:R11514
   Bacteriochlorophyllide a => C21217  (porphyrin metabolism)

2. rn:R11226
   C21217 => Bacterio-chlorophyll a  (porphyrin metabolism)

3. rn:R11517
   Bacteriochlorophyllide b => C21435  (porphyrin metabolism)

4. rn:R11518
   C21435 => Bacterio-chlorophyll b  (porphyrin metabolism)

5. rn:R11507
   3-Vinylbacteriochlorophyllide d => C21427  (porphyrin metabolism)

6. rn:R11508
   C21427 => C21428  (porphyrin metabolism)

7. rn:R11509
   C21428 => C21429  (porphyrin metabolism)

8. rn:R11519
   Divinylprotochlorophyllide => Protochlorophyllide  (porphyrin metabolism)

9. rn:R11580
   Cobalt-factor III => Cobalt-precorrin 4  (porphyrin metabolism)

10. rn:R11626
   Sirohydrochlorin => C21510  (porphyrin metabolism)

11. rn:R11627
   C21510 => C21511  (porphyrin metabolism)

12. rn:R11628
   C21511 => C21512  (porphyrin metabolism)

13. rn:R11629
   C21512 => Factor F430  (porphyrin metabolism)

14. rn:R11710
   Bacteriochlorophyllide c => C21582  (porphyrin metabolism)

15. rn:R12000
   Siroheme => C21835  (porphyrin metabolism)

16. rn:R12184
   Cob(II)yrinate diamide => Adenosyl cobyrinate diamide  (porphyrin metabolism)

17. rn:R11919
   AIR => C21764  (porphyrin metabolism)

18. rn:R00311
   Heme <=> Biliverdin + Fe2+  (porphyrin metabolism)

19. rn:R09491
   Biliverdin => (3Z)-Phycoerythrobilin  (porphyrin metabolism)

20. rn:R11329
   Coproporphyrin Iii + Fe2+ => C21284  (porphyrin metabolism)

21. rn:R11522
   C21284 => Heme  (porphyrin metabolism)

22. rn:R11579
   Heme => Biliverdin + Fe2+  (porphyrin metabolism)

23. rn:R10468
   Heme => 10-oxo-delta-bilirubin(2-) + Fe2+  (porphyrin metabolism)

24. rn:R11816
   Heme => C21723 + Fe2+  (porphyrin metabolism)

25. rn:R11817
   Heme => C21724 + Fe2+  (porphyrin metabolism)

26. rn:R12002
   C21284 => Heme  (porphyrin metabolism)